A KEGG organism pathway
Organism: Borreliella bissettii (Prokaryotes > Bacteria > Spirochaetota > Borreliella)
Projected from a reference pathway through KEGG orthologs, so not all of it need apply to this organism.
Only part of this genome's gene assignments is listed here.

Reaction sequence 1 (genes listed for only part of it)
1) Acetyl-CoA <=> Acetoacetyl-CoA. 2 Acetyl-CoA <=> CoA + Acetoacetyl-CoA (R00238, EC 2.3.1.9). Catalysed by acetyl-CoA C-acetyltransferase: thlA (BbiDN127_0108).
2) Acetoacetyl-CoA + Acetyl-CoA <=> (S)-3-Hydroxy-3-methylglutaryl-CoA. (S)-3-Hydroxy-3-methylglutaryl-CoA + CoA <=> Acetyl-CoA + H2O + Acetoacetyl-CoA (R01978, EC 2.3.3.10). Catalysed by hydroxymethylglutaryl-CoA synthase: BbiDN127_0694.
3) (S)-3-Hydroxy-3-methylglutaryl-CoA <=> (R)-Mevalonate. Reaction R02082.
4) (R)-Mevalonate <=> (R)-5-Phosphomevalonate. ATP + (R)-Mevalonate <=> ADP + (R)-5-Phosphomevalonate (R02245, EC 2.7.1.36). Catalysed by mevalonate kinase: mvk (BbiDN127_0699).
5) (R)-5-Phosphomevalonate <=> (R)-5-Diphosphomevalonate. ATP + (R)-5-Phosphomevalonate <=> ADP + (R)-5-Diphosphomevalonate (R03245, EC 2.7.4.2). Catalysed by phosphomevalonate kinase: BbiDN127_0698.
6) (R)-5-Diphosphomevalonate <=> Isopentenyl diphosphate. ATP + (R)-5-Diphosphomevalonate <=> ADP + Orthophosphate + Isopentenyl diphosphate + CO2 (R01121, EC 4.1.1.33). Catalysed by diphosphomevalonate decarboxylase: mvaD (BbiDN127_0697).
7) Isopentenyl diphosphate <=> Dimethylallyl diphosphate (R01123, EC 5.3.3.2). Catalysed by isopentenyl-diphosphate Delta-isomerase: fni (BbiDN127_0695).

Further reactions
  (S)-3-Hydroxy-3-methylglutaryl-CoA <=> (R)-Mevalonate. (R)-Mevalonate + CoA + 2 NAD+ <=> (S)-3-Hydroxy-3-methylglutaryl-CoA + 2 NADH + 2 H+ (R02081, EC 1.1.1.88). Catalysed by hydroxymethylglutaryl-CoA reductase: BbiDN127_0696.
  L-Glutamate <=> L-Glutamyl-tRNA(Glu). tRNA(Glu) + L-Glutamate + ATP <=> L-Glutamyl-tRNA(Glu) + Diphosphate + AMP (R05578, EC 6.1.1.17). Catalysed by glutamyl-tRNA synthetase: gltX (BbiDN127_0367).
  2-Phosphoglycolate <=> Glycolate. 2-Phosphoglycolate + H2O <=> Glycolate + Orthophosphate (R01334, EC 3.1.3.18). Catalysed by phosphoglycolate phosphatase: BbiDN127_0687.
  Glycine <=> L-Serine. 5,10-Methylenetetrahydrofolate + Glycine + H2O <=> Tetrahydrofolate + L-Serine (R00945, EC 2.1.2.1). Catalysed by glycine hydroxymethyltransferase: glyA (BbiDN127_0605).
  D-Fructose 6-phosphate <=> D-Mannose 6-phosphate. D-Mannose 6-phosphate <=> D-Fructose 6-phosphate (R00772, EC 5.3.1.8). Catalysed by mannose-6-phosphate isomerase: manA (BbiDN127_0404).
  D-Mannose 6-phosphate <=> D-Mannose 1-phosphate (R01818, EC 5.4.2.8). Catalysed by phosphomannomutase: BbiDN127_0850.
  Anthraniloyl-CoA <=> 2-Methylquinolin-4-ol. Anthraniloyl-CoA + 2 Malonyl-CoA <=> 2-Methylquinolin-4-ol + 3 CO2 + 3 CoA (R12049, EC 2.3.1.-). Catalysed by acyl carrier protein: acpP (BbiDN127_0714).
  L-Methionine <=> S-Adenosyl-L-methionine. Orthophosphate + Diphosphate + S-Adenosyl-L-methionine <=> ATP + L-Methionine + H2O (R00177, EC 2.5.1.6). Catalysed by S-adenosylmethionine synthetase: metK (BbiDN127_0371).
  Carbamoyl phosphate <=> L-Citrulline. Carbamoyl phosphate + L-Ornithine <=> Orthophosphate + L-Citrulline (R01398, EC 2.1.3.3). Catalysed by ornithine carbamoyltransferase: argF (BbiDN127_0858).
  trans,trans-Farnesyl diphosphate <=> di-trans,poly-cis-Undecaprenyl diphosphate. trans,trans-Farnesyl diphosphate + 8 Isopentenyl diphosphate <=> di-trans,poly-cis-Undecaprenyl diphosphate + 8 Diphosphate (R06447, EC 2.5.1.31). Catalysed by undecaprenyl diphosphate synthase: uppS (BbiDN127_0119).
  trans,trans-Farnesyl diphosphate <=> all-trans-Octaprenyl diphosphate. trans,trans-Farnesyl diphosphate + 5 Isopentenyl diphosphate <=> all-trans-Octaprenyl diphosphate + 5 Diphosphate (R09248, EC 2.5.1.90). Catalysed by octaprenyl-diphosphate synthase: BbiDN127_0313.
  Pyruvate <=> Phosphoenolpyruvate. ATP + Pyruvate <=> ADP + Phosphoenolpyruvate (R00200, EC 2.7.1.40). Catalysed by pyruvate kinase: pyk (BbiDN127_0345).
  Dimethylallyl diphosphate <=> tRNA containing 6-isopentenyladenosine. Dimethylallyl diphosphate + tRNA adenine <=> Diphosphate + tRNA containing 6-isopentenyladenosine (R01122, EC 2.5.1.75). Catalysed by tRNA dimethylallyltransferase: miaA (BbiDN127_0837).
  3-Phospho-D-glycerate <=> 3-Phospho-D-glyceroyl phosphate. ATP + 3-Phospho-D-glycerate <=> ADP + 3-Phospho-D-glyceroyl phosphate (R01512, EC 2.7.2.3). Catalysed by phosphoglycerate kinase: pgk (BbiDN127_0055).
  2-Phospho-D-glycerate <=> Phosphoenolpyruvate. 2-Phospho-D-glycerate <=> Phosphoenolpyruvate + H2O (R00658, EC 4.2.1.11). Catalysed by enolase 1/2/3: eno (BbiDN127_0334).
  2-Phospho-D-glycerate <=> 3-Phospho-D-glycerate (R01518, EC 5.4.2.11). Catalysed by 2,3-bisphosphoglycerate-dependent phosphoglycerate mutase: gpmA (BbiDN127_0669).
  ATP + Glycerol <=> ADP + sn-Glycerol 3-phosphate (R00847, EC 2.7.1.30). Catalysed by glycerol kinase: glpK (BbiDN127_0240).
  Phosphatidate <=> CDP-diacylglycerol. CTP + Phosphatidate <=> Diphosphate + CDP-diacylglycerol (R01799, EC 2.7.7.41). Catalysed by phosphatidate cytidylyltransferase: BbiDN127_0118.
  CDP-diacylglycerol <=> Phosphatidylcholine. CDP-diacylglycerol + Choline <=> CMP + Phosphatidylcholine (R05794, EC 2.7.8.24). Catalysed by phosphatidylcholine synthase: BbiDN127_0247.
  Phosphatidate <=> 1-Acyl-sn-glycerol 3-phosphate. Phosphatidate + CoA <=> 1-Acyl-sn-glycerol 3-phosphate + Acyl-CoA (R02241, EC 2.3.1.51). Catalysed by 1-acyl-sn-glycerol-3-phosphate acyltransferase: BbiDN127_0037.
  ADP <=> ATP. ATP + NDP <=> ADP + Nucleoside triphosphate (R00331, EC 2.7.4.6). Catalysed by nucleoside-diphosphate kinase: ndk (BbiDN127_0469).
  sn-Glycerol 3-phosphate <=> Glycerone phosphate. sn-Glycerol 3-phosphate + NAD+ <=> Glycerone phosphate + NADH + H+ (R00842, EC 1.1.1.94). Catalysed by glycerol-3-phosphate dehydrogenase (NAD(P)+): BbiDN127_0363.
  sn-Glycerol 3-phosphate <=> Glycerone phosphate. sn-Glycerol 3-phosphate + NADP+ <=> Glycerone phosphate + NADPH + H+ (R00844, EC 1.1.1.94). Catalysed by glycerol-3-phosphate dehydrogenase (NAD(P)+): BbiDN127_0363.
  sn-Glycerol 3-phosphate <=> Glycerone phosphate. sn-Glycerol 3-phosphate + FAD <=> Glycerone phosphate + FADH2 (R00848, EC 1.1.5.3). Catalysed by glycerol-3-phosphate dehydrogenase: BbiDN127_0241.
  sn-Glycerol 3-phosphate <=> 1-Acyl-sn-glycerol 3-phosphate. sn-Glycerol 3-phosphate + Acyl-CoA <=> 1-Acyl-sn-glycerol 3-phosphate + CoA (R00851, EC 2.3.1.15). Catalysed by glycerol-3-phosphate O-acyltransferase: BbiDN127_0325.
  D-Fructose 6-phosphate <=> D-Fructose 1,6-bisphosphate. ATP + D-Fructose 6-phosphate <=> ADP + D-Fructose 1,6-bisphosphate (R00756, EC 2.7.1.11). Catalysed by 6-phosphofructokinase 1: pfk6 (BbiDN127_0739).
  D-Fructose 1,6-bisphosphate <=> Glycerone phosphate + D-Glyceraldehyde 3-phosphate (R01068, EC 4.1.2.13). Catalysed by fructose-bisphosphate aldolase, class II: fbaA (BbiDN127_0447).
  D-Glyceraldehyde 3-phosphate <=> Glycerone phosphate (R01015, EC 5.3.1.1). Catalysed by triosephosphate isomerase (TIM): tpiA (BbiDN127_0054).
  D-Glyceraldehyde 3-phosphate <=> 3-Phospho-D-glyceroyl phosphate. D-Glyceraldehyde 3-phosphate + Orthophosphate + NAD+ <=> 3-Phospho-D-glyceroyl phosphate + NADH + H+ (R01061, EC 1.2.1.12). Catalysed by glyceraldehyde 3-phosphate dehydrogenase (phosphorylating): gap (BbiDN127_0056).
  D-Ribose 5-phosphate <=> 5-Phospho-alpha-D-ribose 1-diphosphate. ATP + D-Ribose 5-phosphate <=> AMP + 5-Phospho-alpha-D-ribose 1-diphosphate (R01049, EC 2.7.6.1). Catalysed by ribose-phosphate pyrophosphokinase: prs (BbiDN127_0546).
  D-Ribose 5-phosphate <=> D-Ribulose 5-phosphate (R01056, EC 5.3.1.6). Catalysed by ribose 5-phosphate isomerase A: rpiA (BbiDN127_0668).
  D-Fructose 6-phosphate <=> D-Fructose 1,6-bisphosphate. Diphosphate + D-Fructose 6-phosphate <=> Orthophosphate + D-Fructose 1,6-bisphosphate (R00764, EC 2.7.1.90). Catalysed by diphosphate-dependent phosphofructokinase: BbiDN127_0020.
  L-Arginine <=> L-Citrulline. L-Arginine + H2O <=> L-Citrulline + Ammonia (R00552, EC 3.5.3.6). Catalysed by arginine deiminase: arcA (BbiDN127_0857).
  D-Glucose 1-phosphate <=> alpha-D-Glucose 6-phosphate (R00959, EC 5.4.2.2). Catalysed by phosphoglucomutase: BbiDN127_0004.
  alpha-D-Glucose 6-phosphate <=> beta-D-Glucose 6-phosphate (R02739, EC 5.3.1.9). Catalysed by glucose-6-phosphate isomerase: BbiDN127_0742.
  beta-D-Glucose 6-phosphate <=> D-Glucono-1,5-lactone 6-phosphate. beta-D-Glucose 6-phosphate + NADP+ <=> D-Glucono-1,5-lactone 6-phosphate + NADPH + H+ (R02736, EC 1.1.1.363, 1.1.1.49). Catalysed by glucose-6-phosphate 1-dehydrogenase: zwf (BbiDN127_0647).
  D-Glucono-1,5-lactone 6-phosphate <=> 6-Phospho-D-gluconate. D-Glucono-1,5-lactone 6-phosphate + H2O <=> 6-Phospho-D-gluconate (R02035, EC 3.1.1.31). Catalysed by 6-phosphogluconolactonase: pgl (BbiDN127_0222).
  6-Phospho-D-gluconate <=> D-Ribulose 5-phosphate. 6-Phospho-D-gluconate + NADP+ <=> D-Ribulose 5-phosphate + CO2 + NADPH + H+ (R01528, EC 1.1.1.44). Catalysed by 6-phosphogluconate dehydrogenase: gnd (BbiDN127_0563).
  6-Phospho-D-gluconate <=> D-Ribulose 5-phosphate. 6-Phospho-D-gluconate + NAD+ <=> D-Ribulose 5-phosphate + CO2 + NADH + H+ (R10221, EC 1.1.1.343). Catalysed by 6-phosphogluconate dehydrogenase: gnd.
  beta-D-Glucose 6-phosphate <=> D-Glucono-1,5-lactone 6-phosphate. beta-D-Glucose 6-phosphate + NAD+ <=> D-Glucono-1,5-lactone 6-phosphate + NADH + H+ (R10907, EC 1.1.1.363). Catalysed by glucose-6-phosphate 1-dehydrogenase: zwf.
  alpha-D-Glucose 6-phosphate <=> beta-D-Fructose 6-phosphate (R02740, EC 5.3.1.9). Catalysed by glucose-6-phosphate isomerase: BbiDN127_0742.
  alpha-D-Glucose 6-phosphate <=> D-Fructose 6-phosphate (R13199, EC 5.3.1.9). Catalysed by glucose-6-phosphate isomerase: BbiDN127_0742.
  D-Glucose 1-phosphate <=> D-Glucose 6-phosphate (R08639, EC 5.4.2.2). Catalysed by phosphoglucomutase: BbiDN127_0004.
  D-Glucose 6-phosphate <=> D-Fructose 6-phosphate (R00771, EC 5.3.1.9). Catalysed by glucose-6-phosphate isomerase: BbiDN127_0742.
  Starch <=> D-Glucose 1-phosphate. Starch + Orthophosphate <=> Amylose + D-Glucose 1-phosphate (R02111, EC 2.4.1.1). Catalysed by 4-alpha-glucanotransferase: malQ (BbiDN127_0163).
  AMP <=> ADP. ATP + AMP <=> 2 ADP (R00127, EC 2.7.4.3). Catalysed by adenylate kinase: BbiDN127_0413.
  IMP <=> Xanthosine 5'-phosphate. IMP + NAD+ + H2O <=> Xanthosine 5'-phosphate + NADH + H+ (R01130, EC 1.1.1.205). Catalysed by IMP dehydrogenase: guaB (BbiDN127_B0017).
  (S)-Lactate <=> Pyruvate. (S)-Lactate + NAD+ <=> Pyruvate + NADH + H+ (R00703, EC 1.1.1.27). Catalysed by L-lactate dehydrogenase: BbiDN127_0086.
  Apo-[acyl-carrier protein] <=> Acyl-carrier protein. CoA + Apo-[acyl-carrier protein] <=> Adenosine 3',5'-bisphosphate + Acyl-carrier protein (R01625, EC 2.7.8.7). Catalysed by holo-[acyl-carrier protein] synthase: BbiDN127_0010.
  UDP-glucose <=> D-Glucose 1-phosphate. UTP + D-Glucose 1-phosphate <=> Diphosphate + UDP-glucose (R00289, EC 2.7.7.9). Catalysed by UTP--glucose-1-phosphate uridylyltransferase: BbiDN127_0003, gtaB (BbiDN127_0206).

Name of this pathway: Biosynthesis of secondary metabolites - Borreliella bissettii
KEGG pathway bbs01110
Class: Pathway map
